One subsystem of mergedModel (LewisLabUCSD/celegans_reconciliation), a genome-scale metabolic model of Caenorhabditis elegans: 19 reactions and 32 genes.

reaction | equation | compartment | EC | gene rule | PMID
Protein synthesis (mitochondrial) | 2.324 H2O + 0.324 ATP + 2 GTP + 0.026832 L-Tyrosyl-tRNA(Tyr) + 0.020458 L-Methionyl-tRNA (Met) + 0.045815 L-Seryl-tRNA(Ser) + 0.064946 L-Aspartyl-tRNA(Asp) + 0.094618 Glycyl-tRNA(Gly) + 0.043238 L-Prolyl-tRNA(Pro) + 0.008665 L-Cysteinyl-tRNA(Cys) + 0.067386 L-Glutamyl-tRNA(Glu) + 0.037694 L-Glutaminyl-tRNA(Gln) + 0.035405 L-Asparaginyl-tRNA(Asn) + 0.048846 L-Arginyl-tRNA(Arg) + 0.008944 L-Tryptophanyl-tRNA(Trp) + 0.035592 L-Phenylalanyl-tRNA(Phe) + 0.01782 L-Histidyl-tRNA(His) + 0.049868 L-Threonyl-tRNA(Thr) + 0.082051 L-Leucyl-tRNA(Leu) + 0.053231 L-Isoleucyl-tRNA(Ile) + 0.071622 L-Lysine-tRNA (Lys) + 0.111867 L-Alanyl-tRNA(Ala) + 0.075105 L-Valyl-tRNA(Val) → 2.324 H+ + 0.324 ADP + 2.324 Phosphate + 2 GDP + 0.026832 tRNA(Tyr) + 0.020458 tRNA(Met) + 0.045815 tRNA(Ser) + 0.064946 tRNA(Asp) + 0.094618 tRNA(Gly) + 0.043238 tRNA(Pro) + 0.008665 tRNA(Cys) + 0.067386 tRNA (Glu) + 0.037694 tRNA(Gln) + 0.035405 tRNA(Asn) + 0.048846 tRNA(Arg) + 0.008944 tRNA(Trp) + 0.035592 tRNA(Phe) + 0.01782 tRNA(His) + 0.049868 tRNA(Thr) + 0.082051 tRNA(Leu) + 0.053231 tRNA(Ile) + 0.071622 tRNA(Lys) + 0.111867 tRNA(Ala) + 0.075105 tRNA(Val) + Mitochondrial protein | mitochondrion | - | NA | -
Assembly of body biomass (with storage) | 0.117468 triacylglycerol [cytosol] + 0.230149 Glycogen C6H10O5 [cytosol] + 0.029368 Trehalose [cytosol] + 0.207025 Collagen [cytosol] + 1.15265 Mitochondrial protein [mitochondrion] + 4.02871 Non-mitochondrial protein [cytosol] + 0.188823 RNA (biomass) [cytosol] + 0.130046 Phospholipids [cytosol] + 0.058654 Glycan pool [cytosol] + 1e-05 Minor components of biomass [cytosol] → Body Biomass [cytosol] | several | - | NA | -
Drain of Biomass | 16 ATP + 16 H2O + Body Biomass → 16 ADP + 16 H+ + 16 Phosphate | cytosol | - | NA | -
Assembly of body biomass (without storage) | 0.243935 Collagen [cytosol] + 1.35815 Mitochondrial protein [mitochondrion] + 4.747 Non-mitochondrial protein [cytosol] + 0.222489 RNA (biomass) [cytosol] + 0.153233 Phospholipids [cytosol] + 0.069111 Glycan pool [cytosol] + 1e-05 Minor components of biomass [cytosol] → Body Biomass [cytosol] | several | - | NA | -
Assembly of embryonic biomass | 0.116853 triacylglycerol [cytosol] + 0.228944 Glycogen C6H10O5 [cytosol] + 0.029215 Trehalose [cytosol] + 1.14661 Mitochondrial protein [mitochondrion] + 4.58014 Non-mitochondrial protein [cytosol] + 0.187835 RNA (biomass) [cytosol] + 0.016249 DNA (biomass) [cytosol] + 0.129365 Phospholipids [cytosol] + 0.058347 Glycan pool [cytosol] + 1e-05 Minor components of biomass [cytosol] → Body Biomass [cytosol] | several | - | NA | -
Assembly of progeny biomass | 0.242433 Collagen [cytosol] + 1.34979 Mitochondrial protein [mitochondrion] + 4.71777 Non-mitochondrial protein [cytosol] + 0.221119 RNA (biomass) [cytosol] + 0.019129 DNA (biomass) [cytosol] + 0.152289 Phospholipids [cytosol] + 0.068686 Glycan pool [cytosol] + 1e-05 Minor components of biomass [cytosol] → Body Biomass [cytosol] | several | - | NA | -
Protein synthesis (cytoplasmic) | 0.324 ATP + 2.324 H2O + 2 GTP + 0.027882 L-Tyrosyl-tRNA(Tyr) + 0.012181 L-Methionyl-tRNA (Met) + 0.051284 L-Seryl-tRNA(Ser) + 0.084822 L-Aspartyl-tRNA(Asp) + 0.074691 Glycyl-tRNA(Gly) + 0.045145 L-Prolyl-tRNA(Pro) + 0.000208 L-Cysteinyl-tRNA(Cys) + 0.085568 L-Glutamyl-tRNA(Glu) + 0.026184 L-Glutaminyl-tRNA(Gln) + 0.025739 L-Asparaginyl-tRNA(Asn) + 0.042387 L-Arginyl-tRNA(Arg) + 0.007259 L-Tryptophanyl-tRNA(Trp) + 0.036544 L-Phenylalanyl-tRNA(Phe) + 0.017927 L-Histidyl-tRNA(His) + 0.052305 L-Threonyl-tRNA(Thr) + 0.079867 L-Leucyl-tRNA(Leu) + 0.052143 L-Isoleucyl-tRNA(Ile) + 0.079083 L-Lysine-tRNA (Lys) + 0.12769 L-Alanyl-tRNA(Ala) + 0.071091 L-Valyl-tRNA(Val) → 0.324 ADP + 2.324 H+ + 2.324 Phosphate + 2 GDP + 0.027882 tRNA(Tyr) + 0.012181 tRNA(Met) + 0.051284 tRNA(Ser) + 0.084822 tRNA(Asp) + 0.074691 tRNA(Gly) + 0.045145 tRNA(Pro) + 0.000208 tRNA(Cys) + 0.085568 tRNA (Glu) + 0.026184 tRNA(Gln) + 0.025739 tRNA(Asn) + 0.042387 tRNA(Arg) + 0.007259 tRNA(Trp) + 0.036544 tRNA(Phe) + 0.017927 tRNA(His) + 0.052305 tRNA(Thr) + 0.079867 tRNA(Leu) + 0.052143 tRNA(Ile) + 0.079083 tRNA(Lys) + 0.12769 tRNA(Ala) + 0.071091 tRNA(Val) + Non-mitochondrial protein | cytosol | - | NA | -
RNA synthesis | 0.639534 ATP + 0.406032 H2O + 0.233503 GTP + 0.228426 CTP + 0.304569 UTP → 0.406032 ADP + 0.406032 H+ + 0.406032 Phosphate + Diphosphate + RNA (biomass) | cytosol | - | ((pap-3 [WBGene00009658] or pap-2 [WBGene00011791] or pap-1 [WBGene00012528]) and gld-2 [WBGene00001596] and gld-4 [WBGene00014115]) and (rpoa-1 [WBGene00012999] and rpoa-2 [WBGene00008781] and ama-1 [WBGene00000123] and rpb-2 [WBGene00016140] and rpc-1 [WBGene00004411] and rpc-2 [WBGene00017300] and rpom-1 [WBGene00013680]) | -
DNA synthesis | 0.368 ATP + 0.368 H2O + 0.325 dATP + 0.175 dGTP + 0.175 dCTP + 0.325 dTTP → 0.368 ADP + 0.368 H+ + 0.368 Phosphate + Diphosphate + DNA (biomass) | cytosol | - | pola-1 [WBGene00012936] and pole-1 [WBGene00009368] and pole-2 [WBGene00017237] and pold-1 [WBGene00008645] and K04C2.2 [WBGene00019380] and polg-1 [WBGene00013258] and (polq-1 [WBGene00020964] or helq-1 [WBGene00021905]) and rev-3 [WBGene00021344] and pole-4 [WBGene00013150] and polh-1 [WBGene00018721] and polk-1 [WBGene00017696] and pole-3 [WBGene00020823] and div-1 [WBGene00001002] and pold-2 [WBGene00008722] and (pri-1 [WBGene00004180] or T24C4.5 [WBGene00020761]) and pri-2 [WBGene00004181] and R04F11.3 [WBGene00011016] | -
Fatty acid conversions (Rtotal3) | 0.051607 Palmitoyl-CoA (n-C16:0CoA) + 0.033335 Tetradecanoyl-CoA (n-C14:0CoA) + 0.041849 Stearoyl-CoA (n-C18:0CoA) + 0.070249 Octadecenoyl-CoA (n-C18:1CoA) + 0.035378 linoleic coenzyme A + 0.016289 eicosatetranoyl coenzyme A + 0.026969 dihomo-gamma-linolenyl coenzyme A + 0.008687 C20:4-CoA + 0.033888 timnodonyl coenzyme A + 0.02991 Palmitoleyl-coA + 0.170938 Vaccenyl coenzyme A + 0.077813 Fatty acyl (C15:iso) coa + 0.039136 Fatty acyl (C17:iso) coa + 0.000111 cis-11,12-methyleneoctadecanoyl coa + 0.354879 cis-9,10-methylenehexadecanoyl coa + 0.008964 Fatty acyl (C24:0) coa ⇌ R total 3 Coenzyme A | cytosol | - | NA | -
Fatty acid composition (TAG) | R total 3 Coenzyme A ⇌ R total 4 coenzyme A | cytosol | - | NA | -
Fatty acid composition (TAG) | R total 3 Coenzyme A ⇌ R total 5 coenzyme A | cytosol | - | NA | -
Fatty acid conversions (Rtotal) | 0.051383 Palmitoyl-CoA (n-C16:0CoA) + 0.009855 Tetradecanoyl-CoA (n-C14:0CoA) + 0.105017 Stearoyl-CoA (n-C18:0CoA) + 0.025021 Octadecenoyl-CoA (n-C18:1CoA) + 0.052693 linoleic coenzyme A + 0.099154 eicosatetranoyl coenzyme A + 0.071255 dihomo-gamma-linolenyl coenzyme A + 0.026371 C20:4-CoA + 0.233615 timnodonyl coenzyme A + 0.011369 Palmitoleyl-coA + 0.170596 Vaccenyl coenzyme A + 0.023869 Fatty acyl (C15:iso) coa + 0.030888 Fatty acyl (C17:iso) coa + 1e-05 cis-11,12-methyleneoctadecanoyl coa + 0.080196 cis-9,10-methylenehexadecanoyl coa + 0.008707 Fatty acyl (C24:0) coa ⇌ R total Coenzyme A | cytosol | - | NA | -
Fatty acid composition (phospholipids) | R total Coenzyme A ⇌ R total 2 coenzyme A | cytosol | - | NA | -
Fatty acid composition (Ether-lipid acyl) | R total Coenzyme A ⇌ R total 6 Coenzyme A | cytosol | - | NA | -
Fatty acid conversions (Rtotal7) | octadecanoate (n-C18:0) ⇌ R total 7 | cytosol | - | NA | -
Phospholipids assembly | 0.313361 Phosphatidylcholine + 0.015666 Lysophosphatidylcholine + 0.359139 Phosphatidylethanolamine + 0.005001 Phosphatidylserine + 0.015669 Phosphatidylinositol + 0.015672 Cardiolipin + 0.080953 Sphingomyelin + 0.108737 1-alkyl 2-acylglycerol 3-phosphoethanolamine + 0.009684 1-alkyl 2-acylglycerol 3-phosphocholine + 0.076118 1-alkenyl 2-acylglycerol 3-phosphoethanolamine plasmalogen → Phospholipids | cytosol | - | NA | -
Glycan pooling | 0.028141 (alpha-D-mannosyl)4-beta-D-mannosyl-diacetylchitobiosyl-L-asparagine (protein) + 0.013612 M4Gn3 + 0.015623 (N-acetyl-D-glucosaminyl-(alpha-D-mannosyl)2-beta-D-mannosyl-diacetylchitobiosyl)-L-asparagine (protein) + 0.01185 N4-{N-Acetyl-beta-D-glucosaminyl-(1,2)-alpha-D-mannosyl-(1,3)-[N-acetyl-beta-D-glucosaminyl-(1,2)-alpha-D-mannosyl-(1,6)]-beta-D-mannosyl-(1,4)-N-acetyl-beta-D-glucosaminyl-(1,4)-[alpha-L-fucosyl-(1,6)]-N-acetyl-beta-D-glucosaminyl}asparagine + 0.032462 M4Gn2 + 0.03835 MM + 0.01648 MMFuc + 0.843482 Chitin (monomer) → 0.156518 L-Asparagine + Glycan pool | cytosol | - | NA | -
Assembly of minor components of biomass | Ferrocytochrome C [mitochondrion] + S-Farnesyl protein [cytosol] + S-geranylgeranyl protein [cytosol] + Protein C-terminal S-farnesyl-L-cysteine [cytosol] + 4 Peptide [cytosol] + Protein C-terminal S-geranylgeranyl-L-cysteine [cytosol] + Protein C-terminal S-farnesyl-L-cysteine methyl ester [cytosol] + Protein C-terminal S-geranylgeranyl-L-cysteine methyl ester [cytosol] + Hemeprotein [cytosol] + Iron-sulfur cluster protein [mitochondrion] → 6 Protein-cysteine [cytosol] + Apo cytochrome C [mitochondrion] + Apohemeprotein [cytosol] + apo iron-sulfur cluster protein [mitochondrion] + Minor components of biomass [cytosol] | several | - | NA | -

Subsystem: Biomass assembly